Cardiolipin Biosynthesis CL(i-12:0/13:0/15:0/25:0) (SMP0227910)

Organism: Homo sapiens
Category: Metabolite Pathway / Metabolic

Summary
Cardiolipin (CL) is an important component of the inner mitochondrial membrane where it constitutes about 20% of the total lipid composition. It is essential for the optimal function of numerous enzymes that are involved in mitochondrial energy metabolism (Wikipedia). Cardiolipin biosynthesis occurs mainly in the mitochondria, but there also exists an alternative synthesis route for CDP-diacylglycerol that takes place in the endoplasmic reticulum. This second route may supplement this pathway. All membrane-localized enzymes are coloured dark green in the image. First, dihydroxyacetone phosphate (or glycerone phosphate) from glycolysis is used by the cytosolic enzyme glycerol-3-phosphate dehydrogenase [NAD(+)] to synthesize sn-glycerol 3-phosphate. Second, the mitochondrial outer membrane enzyme glycerol-3-phosphate acyltransferase esterifies an acyl-group to the sn-1 position of sn-glycerol 3-phosphate to form 1-acyl-sn-glycerol 3-phosphate (lysophosphatidic acid or LPA). Third, the enzyme 1-acyl-sn-glycerol-3-phosphate acyltransferase converts LPA into phosphatidic acid (PA or 1,2-diacyl-sn-glycerol 3-phosphate) by esterifying an acyl-group to the sn-2 position of the glycerol backbone. PA is then transferred to the inner mitochondrial membrane to continue cardiolipin synthesis. Fourth, magnesium-dependent phosphatidate cytidylyltransferase catalyzes the conversion of PA into CDP-diacylglycerol. Fifth, CDP-diacylglycerol--glycerol-3-phosphate 3-phosphatidyltransferase synthesizes phosphatidylglycerophosphate (PGP). Sixth, phosphatidylglycerophosphatase and protein-tyrosine phosphatase dephosphorylates PGP to form phosphatidylglycerol (PG). Last, cardiolipin synthase catalyzes the synthesis of cardiolipin by transferring a phosphatidyl group from a second CDP-diacylglycerol to PG. It requires a divalent metal cation cofactor.

Reactions among these elements
1. Dihydroxyacetone phosphate + NADH => Glycerol 3-phosphate + NAD; enzyme: Glycerol-3-phosphate dehydrogenase [NAD(+)], cytoplasmic (GPD1)
2. Isododecanoyl-CoA + Glycerol 3-phosphate => Coenzyme A + LysoPA(i-12:0/0:0); enzyme: Glycerol-3-phosphate acyltransferase (GPAM)

Proteins
Glycerol-3-phosphate dehydrogenase [NAD(+)], cytoplasmic (GPD1, P21695); 1-Acyl-sn-glycerol-3-phosphate acyltransferase epsilon (AGPAT5, Q9NUQ2); Phosphatidate cytidylyltransferase 2 (CDS2, O95674); CDP-diacylglycerol--glycerol-3-phosphate 3-phosphatidyltransferase, mitochondrial (PGS1, Q32NB8); Phosphatidylglycerophosphatase and protein-tyrosine phosphatase 1 (PTPMT1, Q8WUK0); Cardiolipin synthase (CRLS1, Q9UJA2); Glycerol-3-phosphate acyltransferase

Genes in the diagram
GPAM

Metabolites
CDP-DG(15:0/25:0); Coenzyme A; Cytidine monophosphate; Cytidine triphosphate; Dihydroxyacetone phosphate; Glycerol 3-phosphate; Hydrogen Ion; Isododecanoyl-CoA; LysoPA(i-12:0/0:0); NAD; NADH; PG(16:0/16:0); Phosphate; Pyrophosphate; Tridecanoyl-CoA; Water

References
PMID 16678169, PMID 21173190, PMID 22409430, PMID 18238778, PMID 24549054, PMID 7772607, PMID 14702039, PMID 17974005